Selenoamino acid metabolism in an organism or community that the file does not name
Subsystem of Model Exported from COBRA Toolbox (davissineath/oncovirus-hpv), a genome-scale metabolic model of an organism or community that the file does not name. It holds 16 reactions and 22 genes.
The model file names no subsystems; reactions are grouped by the subsystem or pathway that their identifiers have in BiGG, VMH, KEGG or MetaCyc, so a group may be only a fragment of its pathway.

1. Se-Adenosylselenohomocysteine hydrolase (SEAHCYSHYD), EC 3.3.1.1
   H2O + L-adenosylselenohomocysteine => adenosine + Se-methylselenocysteine  (cytoplasm)
   Genes: HGNC:22204 or HGNC:343 or HGNC:344

2. selanocystathionine beta-synthase (SELCYSTS), EC 4.2.1.22
   Se-methylselenocysteine + L-serine => H2O + selenocystathionine  (cytoplasm)
   Genes: HGNC:1550

3. selanocystathionine g-lyase (SELCYSTGL), EC 4.4.1.1
   H2O + selenocystathionine => 2-oxobutanoate + ammonium + selenocysteine  (cytoplasm)
   Genes: HGNC:2501

4. selenocysteine lyase (SELCYSLY)
   1,4-dithiothreitol + selenocysteine => L-alanine + trans-1,2-dithiane-4,5-diol + H+ + selenide  (cytoplasm)
   Genes: HGNC:18161

5. Selenophosphate synthase (SELNPS), EC 2.7.9.3
   ATP(4-) + H2O + selenide => AMP(2-) + 2 H+ + phosphate + selenophosphate  (cytoplasm)
   Genes: HGNC:19685 or HGNC:19686

6. selenocysteine lyase (SELCYSLY2)
   pyridoxine 5'-phosphate(2-) + selenocysteine => L-alanine + H+ + pyridoxal 5'-phosphate(2-) + selenide  (cytoplasm)
   Genes: HGNC:18161

7. selenate adenylyltransferase (SELADT), EC 2.7.7.4
   ATP(4-) + H+ + selenate => adenylyl selenate + diphosphate(3-)  (cytoplasm)
   Genes: HGNC:8603 or HGNC:8604

8. adenylyl-selenate kinase (ADSELK), EC 2.7.1.25
   adenylyl selenate + ATP(4-) => 3-Phosphoadenylylselenate + ADP(3-) + H+  (cytoplasm)
   Genes: HGNC:8603 or HGNC:8604

9. selenomethionine adenosyltransferase (SELMETAT), EC 2.5.1.6
   ATP(4-) + H2O + selenomethionine => phosphate + diphosphate(3-) + L-adenosylselenomethionine  (cytoplasm)
   Genes: HGNC:6903 or (HGNC:6904 and HGNC:6905)

10. Se-adenosyl-seleno-L-methionine nuclear transport (SEASMETtn)
   L-adenosylselenomethionine [cytoplasm] <=> L-adenosylselenomethionine [nucleus]

11. DNA (cytosine-5-)-methyltransferase, nucleus (DNAMTSEn)
   DNA cytosine + L-adenosylselenomethionine => DNA 5-methylcytosine + H+ + L-adenosylselenohomocysteine  (nucleus)
   Genes: HGNC:2976 or HGNC:2977 or HGNC:2978 or HGNC:2979

12. Se-adenosyl-seleno-L-homocysteine nuclear transport (SEAHCYStn)
   L-adenosylselenohomocysteine [cytoplasm] <=> L-adenosylselenohomocysteine [nucleus]

13. RN0001 (RN0001C)
   H+ + NADPH(4-) + dioxygen + selenomethionine => Selenomethionine se-oxide + H2O + NADP(3-)  (cytoplasm)

14. RN0002 (RN0002N)
   5-methyltetrahydrofolate(2-) + Se-methylselenocysteine => H+ + selenomethionine + (6S)-5,6,7,8-tetrahydrofolate(2-)  (nucleus)

15. RN0002 (RN0002R)
   5-methyltetrahydrofolate(2-) + Se-methylselenocysteine => H+ + selenomethionine + (6S)-5,6,7,8-tetrahydrofolate(2-)  (endoplasmic reticulum)

16. RN0001 (RN0001R)
   H+ + NADPH(4-) + dioxygen + selenomethionine => Selenomethionine se-oxide + H2O + NADP(3-)  (endoplasmic reticulum)
   Genes: HGNC:3769 or HGNC:3770 or HGNC:3771 or HGNC:3772 or HGNC:3773